Purine metabolism (De novo) in an organism or community that the file does not name
Subsystem of SRR9275342.asm1 (Gibbons-Lab/2021_microbiome_course_data), a genome-scale metabolic model of an organism or community that the file does not name. It holds 3 reactions and 4 genes.
The model file names no subsystems; reactions are grouped by the subsystem or pathway that their identifiers have in BiGG, VMH, KEGG or MetaCyc, so a group may be only a fragment of its pathway.

1. Phosphoribosylamine---glycine ligase, EC 6.3.4.13
   ATP + Glycine + 5-Phospho-beta-D-ribosylamine ⇌ ADP + N1-(5-Phospho-D-ribosyl)glycinamide + H+ + Phosphate  (cytosol)
   Genes: k141_30_525

2. Phosphoribosylformylglycinamidine cyclo-ligase, EC 6.3.3.1
   ATP + 2-(Formamido)-N1-(5-phospho-D-ribosyl)acetamidine → ADP + 5-amino-1-(5-phospho-D-ribosyl)imidazole + Phosphate + H+  (cytosol)
   Genes: k141_30_526

3. Phosphoribosylaminoimidazole carboxylase  ATP dependent
   5-amino-1-(5-phospho-D-ribosyl)imidazole + ATP + CO2 + H2O → 5-amino-1-(5-phospho-D-ribosyl)imidazole-4-carboxylate + ADP + 2 H+ + Phosphate  (cytosol)
   Genes: k141_30_521 and k141_30_522

Genes: k141_30_521, k141_30_522, k141_30_525, k141_30_526